Path2Models BMID000000141379: Terpenoid backbone biosynthesis
Organism: Vibrio vulnificus (strain CMCP6)
21 reactions and 25 genes.
The model assigns no subsystems; reactions are grouped by the KEGG pathway of their KEGG reaction, so a group may be only a fragment of its pathway. Arrows are two-way because the pipeline did not curate directions.

1. Acetyl-CoA:acetyl-CoA C-acetyltransferase, EC 2.3.1.16, 2.3.1.9
   CoA + acetoacetyl-CoA(4-) <-> 2 acetyl-CoA(4-)  (intracellular)
   Genes: VV2_0494 or VV2_0741

2. 1-Deoxy-D-xylulose-5-phosphate pyruvate-lyase (carboxylating), EC 2.2.1.7
   H(+) + pyruvate + D-glyceraldehyde 3-phosphate <-> CO(2) + 1-deoxy-D-xylulose 5-phosphate(2-)  (intracellular)
   Genes: VV1_0315 or MetaCyc_GIYM_293_MONOMER

3. ATP:(R)-5-diphosphomevalonate carboxy-lyase (adding ATP; isopentenyl-diphosphate-forming), EC 4.1.1.33
   H(+) + CO(2) + ADP + Isopentenyl diphosphate + phosphate <-> ATP + (R)-Mevalonate-5-diphosphate  (intracellular)

4. ATP:(R)-5-phosphomevalonate phosphotransferase, EC 2.7.4.2
   (R)-Mevalonate-5-diphosphate + ADP <-> H(+) + ATP + (R)-5-phosphonatomevalonate(3-)  (intracellular)

5. ATP:(R)-mevalonate 5-phosphotransferase, EC 2.7.1.36
   H(+) + (R)-5-phosphonatomevalonate(3-) + ADP <-> ATP + (R)-mevalonate  (intracellular)

6. (R)-Mevalonate:NADP+ oxidoreductase (CoA acylating), EC 1.1.1.34
   2 H(+) + (3S)-3-hydroxy-3-methylglutaryl-CoA(5-) + 2 NADPH <-> CoA + (R)-mevalonate + 2 NADP(+)  (intracellular)
   Genes: VV2_0117 or MetaCyc_GIYM_3003_MONOMER

7. (R)-Mevalonate:NAD+ oxidoreductase (CoA-acetylating), EC 1.1.1.88
   2 H(+) + 2 NADH(2-) + (3S)-3-hydroxy-3-methylglutaryl-CoA(5-) <-> CoA + (R)-mevalonate + 2 NAD(+)  (intracellular)
   Genes: VV2_0117

8. R08210, EC 1.17.1.2
   Dimethylallyl diphosphate + H2O + NAD(+) <-> H(+) + NADH(2-) + 1-hydroxy-2-methyl-2-(E)-butenyl 4-diphosphate  (intracellular)
   Genes: VV1_0504

9. (E)-4-hydroxy-3-methylbut-2-en-1-yl-diphosphate:oxidized ferredoxin oxidoreductase (hydrating), EC 1.17.7.1
   H(+) + 2-C-methyl-D-erythritol 2,4-cyclic diphosphate(2-) + 2 reduced ferredoxin <-> 2 oxidized ferredoxin + H2O + 1-hydroxy-2-methyl-2-(E)-butenyl 4-diphosphate  (intracellular)
   Genes: VV1_0427 or MetaCyc_GIYM_399_MONOMER

10. dimethyallyl diphosphate:NADP+ oxidoreductase, EC 1.17.1.2
   Dimethylallyl diphosphate + H2O + NADP(+) <-> H(+) + NADPH + 1-hydroxy-2-methyl-2-(E)-butenyl 4-diphosphate  (intracellular)
   Genes: VV1_0504 or MetaCyc_GIYM_466_MONOMER

11. isopentenyl-diphosphate:NAD(P)+ oxidoreductase, EC 1.17.1.2
   H2O + NADP(+) + Isopentenyl diphosphate <-> H(+) + NADPH + 1-hydroxy-2-methyl-2-(E)-butenyl 4-diphosphate  (intracellular)
   Genes: VV1_0504 or MetaCyc_GIYM_466_MONOMER

12. isopentenyl-diphosphate:NAD+ oxidoreductase, EC 1.17.1.2
   H2O + NAD(+) + Isopentenyl diphosphate <-> H(+) + NADH(2-) + 1-hydroxy-2-methyl-2-(E)-butenyl 4-diphosphate  (intracellular)
   Genes: VV1_0504

13. 1-Deoxy-D-xylulose-5-phosphate isomeroreductase, EC 1.1.1.267
   H(+) + NADPH + 1-deoxy-D-xylulose 5-phosphate(2-) <-> 2-C-methyl-D-erythritol 4-phosphate(2-) + NADP(+)  (intracellular)
   Genes: VV1_1866 or MetaCyc_GIYM_1650_MONOMER

14. CTP: 2-C-Methyl-D-erythritol 4-phosphate cytidylyltransferase, EC 2.7.7.60
   H(+) + diphosphate(3-) + 4-CDP-2-C-methyl-D-erythritol(2-) <-> H(+) + 2-C-methyl-D-erythritol 4-phosphate(2-) + CTP(3-)  (intracellular)
   Genes: VV1_1582 or MetaCyc_GIYM_1397_MONOMER

15. ATP:4-(Cytidine 5'-diphospho)-2-C-methyl-D-erythritol 2-phosphotransferase, EC 2.7.1.148
   H(+) + 4-CDP-2-C-methyl-D-erythritol 2-phosphate + ADP <-> 4-CDP-2-C-methyl-D-erythritol(2-) + ATP  (intracellular)
   Genes: VV1_0256 or MetaCyc_GIYM_243_MONOMER

16. 2-Phospho-4-(cytidine 5'-diphospho)-2-C-methyl-D-erythritol CMP-lyase (cyclizing), EC 4.6.1.12
   4-CDP-2-C-methyl-D-erythritol 2-phosphate <-> 2-C-methyl-D-erythritol 2,4-cyclic diphosphate(2-) + CMP  (intracellular)
   Genes: VV1_1583 or MetaCyc_GIYM_1398_MONOMER

17. Isopentenyl-diphosphate delta3-delta2-isomerase, EC 5.3.3.2
   Dimethylallyl diphosphate <-> Isopentenyl diphosphate  (intracellular)
   Genes: MetaCyc_GIYM_3136_MONOMER

18. GPPSYN-RXN, EC 2.5.1.1, 2.5.1.10, 2.5.1.29
   Dimethylallyl diphosphate + Isopentenyl diphosphate <-> Geranyl diphosphate + diphosphate(3-)  (intracellular)
   Genes: VV1_0314

19. Geranyl-diphosphate:isopentenyl-diphosphate geranyltrans-transferase, EC 2.5.1.1, 2.5.1.10, 2.5.1.29
   Geranyl diphosphate + Isopentenyl diphosphate <-> diphosphate(3-) + Farnesyl diphosphate  (intracellular)
   Genes: VV1_0314

20. (2E,6E)-farnesyl-diphosphate:isopentenyl-diphosphate cistransferase (adding 8 isopentenyl units), EC 2.5.1.31
   Farnesyl diphosphate + 8 Isopentenyl diphosphate <-> 8 diphosphate(3-) + Undecaprenyl diphosphate  (intracellular)
   Genes: VV1_1864 or MetaCyc_GIYM_1648_MONOMER

21. (2E,6E)-farnesyl-diphosphate:isopentenyl-diphosphate farnesyltranstransferase (adding 5 isopentenyl units), EC 2.5.1.90
   Farnesyl diphosphate + 5 Isopentenyl diphosphate <-> 5 diphosphate(3-) + all-trans-Octaprenyl diphosphate  (intracellular)
   Genes: VV1_0672 or MetaCyc_GIYM_292_MONOMER or MetaCyc_GIYM_625_MONOMER

Genes: VV2_0494, VV2_0741, VV1_0315, MetaCyc_GIYM_293_MONOMER, VV1_1866, MetaCyc_GIYM_1650_MONOMER, VV1_1582, MetaCyc_GIYM_1397_MONOMER, VV1_0256, MetaCyc_GIYM_243_MONOMER, VV1_1583, MetaCyc_GIYM_1398_MONOMER, VV1_0427, MetaCyc_GIYM_399_MONOMER, VV2_0117, MetaCyc_GIYM_3003_MONOMER, VV1_0504, MetaCyc_GIYM_466_MONOMER, VV1_0314, VV1_1864, MetaCyc_GIYM_1648_MONOMER, VV1_0672, MetaCyc_GIYM_292_MONOMER, MetaCyc_GIYM_625_MONOMER, MetaCyc_GIYM_3136_MONOMER